Cardiolipin Biosynthesis CL(22:6(4Z,7Z,10Z,13Z,16Z,19Z)/18:2(9Z,12Z)/18:1(9Z)/20:2(11Z,14Z)) (SMP0325703)

Organism: Mus musculus
Category: Metabolite Pathway / Metabolic

Description:
Cardiolipin (CL) is an important component of the inner mitochondrial membrane where it constitutes about 20% of the total lipid composition. It is essential for the optimal function of numerous enzymes that are involved in mitochondrial energy metabolism (Wikipedia). Cardiolipin biosynthesis occurs mainly in the mitochondria, but there also exists an alternative synthesis route for CDP-diacylglycerol that takes place in the endoplasmic reticulum. This second route may supplement this pathway. All membrane-localized enzymes are coloured dark green in the image. First, dihydroxyacetone phosphate (or glycerone phosphate) from glycolysis is used by the cytosolic enzyme glycerol-3-phosphate dehydrogenase [NAD(+)] to synthesize sn-glycerol 3-phosphate. Second, the mitochondrial outer membrane enzyme glycerol-3-phosphate acyltransferase esterifies an acyl-group to the sn-1 position of sn-glycerol 3-phosphate to form 1-acyl-sn-glycerol 3-phosphate (lysophosphatidic acid or LPA). Third, the enzyme 1-acyl-sn-glycerol-3-phosphate acyltransferase converts LPA into phosphatidic acid (PA or 1,2-diacyl-sn-glycerol 3-phosphate) by esterifying an acyl-group to the sn-2 position of the glycerol backbone. PA is then transferred to the inner mitochondrial membrane to continue cardiolipin synthesis. Fourth, magnesium-dependent phosphatidate cytidylyltransferase catalyzes the conversion of PA into CDP-diacylglycerol. Fifth, CDP-diacylglycerol--glycerol-3-phosphate 3-phosphatidyltransferase synthesizes phosphatidylglycerophosphate (PGP). Sixth, phosphatidylglycerophosphatase and protein-tyrosine phosphatase dephosphorylates PGP to form phosphatidylglycerol (PG). Last, cardiolipin synthase catalyzes the synthesis of cardiolipin by transferring a phosphatidyl group from a second CDP-diacylglycerol to PG. It requires a divalent metal cation cofactor.

References:
PMID 3027100, PMID 3755721, PMID 3015943, PMID 1721057, PMID 16682971, PMID 16141072